Metabolic pathways - Phytobacter ursingii (part 5 of 10)
KEGG pathway kin01100
Organism: Phytobacter ursingii (Prokaryotes > Bacteria > Enterobacteria > Phytobacter)
Derived from the reference map by orthology, which does not show that the pathway is active here.

Serine biosynthesis, glycerate-3P => serine (module M00020, complete in this genome)
(2) 3-Phosphonooxypyruvate <=> O-Phospho-L-serine. O-Phospho-L-serine + 2-Oxoglutarate <=> 3-Phosphonooxypyruvate + L-Glutamate (R04173, EC 2.6.1.52). Catalysed by phosphoserine aminotransferase: AB182_16560, AB182_29355.
(3) O-Phospho-L-serine <=> L-Serine. O-Phospho-L-serine + H2O <=> L-Serine + Orthophosphate (R00582, EC 3.1.3.3). Catalysed by phosphoserine phosphatase: serB (AB182_21805).

Phenylalanine biosynthesis, chorismate => phenylpyruvate => phenylalanine (module M00024, complete in this genome)
(1) Chorismate <=> Prephenate (R01715, EC 5.4.99.5). Catalysed by chorismate mutase / prephenate dehydratase: pheA (AB182_05475); chorismate mutase / prephenate dehydrogenase: tyrA (AB182_05465).
(2) Prephenate <=> Phenylpyruvate. Prephenate <=> Phenylpyruvate + H2O + CO2 (R01373, EC 4.2.1.51). Catalysed by chorismate mutase / prephenate dehydratase: pheA.
(3) Phenylpyruvate <=> L-Phenylalanine. L-Phenylalanine + 2-Oxoglutarate <=> Phenylpyruvate + L-Glutamate (R00694, EC 2.6.1.1, 2.6.1.57, 2.6.1.9). Catalysed by aspartate aminotransferase: AB182_16455; histidinol-phosphate aminotransferase: AB182_07995, AB182_10080; aromatic-amino-acid transaminase: AB182_23380, AB182_28795.

Tyrosine biosynthesis, chorismate => HPP => tyrosine (module M00025, complete in this genome)
(1) Chorismate <=> Prephenate. Reaction R01715 (pheA, tyrA), as in step 1 of module M00024.
(2) Prephenate <=> 3-(4-Hydroxyphenyl)pyruvate. Prephenate + NAD+ <=> 3-(4-Hydroxyphenyl)pyruvate + CO2 + NADH + H+ (R01728, EC 1.3.1.12). Catalysed by chorismate mutase / prephenate dehydrogenase: tyrA.
(3) 3-(4-Hydroxyphenyl)pyruvate <=> L-Tyrosine. L-Tyrosine + 2-Oxoglutarate <=> 3-(4-Hydroxyphenyl)pyruvate + L-Glutamate (R00734, EC 2.6.1.1, 2.6.1.57, 2.6.1.9). Catalysed by aspartate aminotransferase: AB182_16455; histidinol-phosphate aminotransferase: AB182_07995, AB182_10080; aromatic-amino-acid transaminase: AB182_23380, AB182_28795.

Proline biosynthesis, glutamate => proline (module M00015, complete in this genome)
(1) L-Glutamate <=> L-Glutamyl 5-phosphate. ATP + L-Glutamate <=> ADP + L-Glutamyl 5-phosphate (R00239, EC 2.7.2.11). Catalysed by glutamate 5-kinase: AB182_20415.
(2) L-Glutamyl 5-phosphate <=> L-Glutamate 5-semialdehyde. L-Glutamate 5-semialdehyde + Orthophosphate + NADP+ <=> L-Glutamyl 5-phosphate + NADPH + H+ (R03313, EC 1.2.1.41). Catalysed by glutamate-5-semialdehyde dehydrogenase: AB182_20410.
(3) L-Glutamate 5-semialdehyde <=> (S)-1-Pyrroline-5-carboxylate. L-Glutamate 5-semialdehyde <=> (S)-1-Pyrroline-5-carboxylate + H2O (R03314). Non-enzymatic.
(4) (S)-1-Pyrroline-5-carboxylate <=> L-Proline. L-Proline + NADP+ <=> (S)-1-Pyrroline-5-carboxylate + NADPH + H+ (R01251, EC 1.5.1.2). Catalysed by pyrroline-5-carboxylate reductase: AB182_20045.

UDP-Glc biosynthesis, Glc => UDP-Glc (module M00549, complete in this genome)
(1) alpha-D-Glucose <=> alpha-D-Glucose 6-phosphate. Reaction R01786 (glk), as in step 1 of module M00001.
(2) alpha-D-Glucose 6-phosphate <=> D-Glucose 1-phosphate. D-Glucose 1-phosphate <=> alpha-D-Glucose 6-phosphate (R00959, EC 5.4.2.2). Catalysed by phosphoglucomutase: AB182_17710.
(3) D-Glucose 1-phosphate <=> UDP-glucose. UTP + D-Glucose 1-phosphate <=> Diphosphate + UDP-glucose (R00289, EC 2.7.7.9). Catalysed by UTP--glucose-1-phosphate uridylyltransferase: AB182_04115, AB182_07890, AB182_13315.

Assimilatory nitrate reduction, nitrate => ammonia (module M00531, complete in this genome)
(1) Nitrate <=> Nitrite. Nitrite + Acceptor + H2O <=> Nitrate + Reduced acceptor (R00798, EC 1.7.99.-). Catalysed by nitrate reductase / nitrite oxidoreductase, alpha subunit: narZ (AB182_13375); nitrate reductase / nitrite oxidoreductase, beta subunit: narH (AB182_13370); assimilatory nitrate reductase catalytic subunit: AB182_13405; nitrate reductase gamma subunit: narI (AB182_13360).
(2) Nitrite <=> Ammonia. Ammonia + 3 NAD+ + 2 H2O <=> Nitrite + 3 NADH + 3 H+ (R00787, EC 1.7.1.15, 1.7.1.4). Catalysed by nitrite reductase [NAD(P)H]: AB182_13410; nitrite reductase (NADH) large subunit: AB182_27530; nitrite reductase (NADH) small subunit: nirD (AB182_27525). Alternatively: Ammonia + 3 NADP+ + 2 H2O <=> Nitrite + 3 NADPH + 3 H+ (R00789, EC 1.7.1.4). Catalysed by nitrite reductase [NAD(P)H]: AB182_13410.

Phosphatidylethanolamine (PE) biosynthesis, PA => PS => PE (module M00093, complete in this genome)
(1) Phosphatidate <=> CDP-diacylglycerol. CTP + Phosphatidate <=> Diphosphate + CDP-diacylglycerol (R01799, EC 2.7.7.41). Catalysed by phosphatidate cytidylyltransferase: cdsA (AB182_20890).
(2) CDP-diacylglycerol <=> Phosphatidylserine. CDP-diacylglycerol + L-Serine <=> CMP + Phosphatidylserine (R01800, EC 2.7.8.8). Catalysed by CDP-diacylglycerol---serine O-phosphatidyltransferase: pssA (AB182_05540).
(3) Phosphatidylserine <=> Phosphatidylethanolamine. Phosphatidylserine <=> Phosphatidylethanolamine + CO2 (R02055, EC 4.1.1.65). Catalysed by phosphatidylserine decarboxylase: psd (AB182_22950).

Arginine biosynthesis, ornithine => arginine (module M00844, complete in this genome)
(1) Carbamoyl phosphate + L-Ornithine <=> L-Citrulline. Carbamoyl phosphate + L-Ornithine <=> Orthophosphate + L-Citrulline (R01398, EC 2.1.3.3). Catalysed by ornithine carbamoyltransferase: AB182_22385.
(2) L-Citrulline + L-Aspartate <=> N-(L-Arginino)succinate. ATP + L-Citrulline + L-Aspartate <=> AMP + Diphosphate + N-(L-Arginino)succinate (R01954, EC 6.3.4.5). Catalysed by argininosuccinate synthase: AB182_28460.
(3) N-(L-Arginino)succinate <=> L-Arginine + Fumarate. N-(L-Arginino)succinate <=> Fumarate + L-Arginine (R01086, EC 4.3.2.1). Catalysed by argininosuccinate lyase: AB182_24435.

GDP-Man biosynthesis, Fru-6P => GDP-Man (module M01000, complete in this genome)
(1) D-Fructose 6-phosphate <=> D-Mannose 6-phosphate. D-Mannose 6-phosphate <=> D-Fructose 6-phosphate (R00772, EC 5.3.1.8). Catalysed by mannose-6-phosphate isomerase: AB182_10690.
(2) D-Mannose 6-phosphate <=> D-Mannose 1-phosphate (R01818, EC 5.4.2.8). Catalysed by phosphomannomutase: AB182_07860.
(3) D-Mannose 1-phosphate <=> GDP-mannose. GTP + D-Mannose 1-phosphate <=> Diphosphate + GDP-mannose (R00885, EC 2.7.7.13). Catalysed by mannose-1-phosphate guanylyltransferase: cpsB (AB182_07855).

Cysteine biosynthesis, serine => cysteine (module M00021, complete in this genome)
(1) L-Serine <=> O-Acetyl-L-serine. L-Serine + Acetyl-CoA <=> O-Acetyl-L-serine + CoA (R00586, EC 2.3.1.30). Catalysed by serine O-acetyltransferase: cysE (AB182_26175).
(2) O-Acetyl-L-serine + Hydrogen sulfide <=> L-Cysteine. O-Acetyl-L-serine + Hydrogen sulfide <=> L-Cysteine + Acetate (R00897, EC 2.5.1.47). Catalysed by cysteine synthase: AB182_06330, AB182_19715.

C10-C20 isoprenoid biosynthesis, bacteria (module M00364, complete in this genome)
(1) Dimethylallyl diphosphate + Isopentenyl diphosphate <=> Geranyl diphosphate. Dimethylallyl diphosphate + Isopentenyl diphosphate <=> Diphosphate + Geranyl diphosphate (R01658, EC 2.5.1.1). Catalysed by farnesyl diphosphate synthase: AB182_19855.
(2) Geranyl diphosphate + Isopentenyl diphosphate <=> trans,trans-Farnesyl diphosphate. Geranyl diphosphate + Isopentenyl diphosphate <=> Diphosphate + trans,trans-Farnesyl diphosphate (R02003, EC 2.5.1.10). Catalysed by farnesyl diphosphate synthase: AB182_19855.
(3) trans,trans-Farnesyl diphosphate + Isopentenyl diphosphate <=> Geranylgeranyl diphosphate. Reaction R02061. No gene is listed for this step.

Cysteine biosynthesis, homocysteine + serine => cysteine (module M00338, complete in this genome)
(1) L-Serine + L-Homocysteine <=> L-Cystathionine. L-Serine + L-Homocysteine <=> L-Cystathionine + H2O (R01290, EC 4.2.1.22). Catalysed by cystathionine beta-synthase: AB182_04170.
(2) L-Cystathionine <=> L-Cysteine. L-Cystathionine + H2O <=> L-Cysteine + Ammonia + 2-Oxobutanoate (R01001, EC 4.4.1.1). Catalysed by cystathionine gamma-lyase: AB182_04165.

Glutathione biosynthesis, glutamate => glutathione (module M00118, complete in this genome)
(1) L-Glutamate <=> gamma-L-Glutamyl-L-cysteine. ATP + L-Glutamate + L-Cysteine <=> ADP + Orthophosphate + gamma-L-Glutamyl-L-cysteine (R00894, EC 6.3.2.2). Catalysed by glutamate---cysteine ligase: AB182_04995; glutamate---cysteine ligase / carboxylate-amine ligase: AB182_18425.
(2) gamma-L-Glutamyl-L-cysteine <=> Glutathione. ATP + gamma-L-Glutamyl-L-cysteine + Glycine <=> ADP + Orthophosphate + Glutathione (R00497, EC 6.3.2.3). Catalysed by glutathione synthase: AB182_03610.

Phosphate acetyltransferase-acetate kinase pathway, acetyl-CoA => acetate (module M00579, complete in this genome)
(1) Acetyl-CoA <=> Acetyl phosphate. Acetyl-CoA + Orthophosphate <=> CoA + Acetyl phosphate (R00230, EC 2.3.1.8). Catalysed by phosphate acetyltransferase: AB182_06890.
(2) Acetyl phosphate <=> Acetate. ATP + Acetate <=> ADP + Acetyl phosphate (R00315, EC 2.7.2.1). Catalysed by acetate kinase: AB182_06895.

Glycogen degradation, glycogen => glucose-6P (module M00855, complete in this genome)
(1) Starch <=> D-Glucose 1-phosphate. Starch + Orthophosphate <=> Amylose + D-Glucose 1-phosphate (R02111, EC 2.4.1.1). Catalysed by glycogen phosphorylase: AB182_27290, AB182_27325; 4-alpha-glucanotransferase: malQ (AB182_27330); glycogen debranching enzyme: AB182_27275.
(2) D-Glucose 1-phosphate <=> D-Glucose 6-phosphate (R08639, EC 5.4.2.2). Catalysed by phosphoglucomutase: AB182_17710.

Proline degradation, proline => glutamate (module M00970, complete in this genome)
(1) L-Proline <=> (S)-1-Pyrroline-5-carboxylate. L-Proline + Quinone <=> (S)-1-Pyrroline-5-carboxylate + Hydroquinone (R01253, EC 1.5.5.2). Catalysed by RHH-type transcriptional regulator, proline utilization regulon repressor / proline dehydrogenase / delta 1-pyrroline-5-carboxylate dehydrogenase: putA (AB182_16000).
(2) (S)-1-Pyrroline-5-carboxylate <=> L-Glutamate 5-semialdehyde. L-Glutamate 5-semialdehyde <=> (S)-1-Pyrroline-5-carboxylate + H2O (R03314). Non-enzymatic.
(3) L-Glutamate 5-semialdehyde <=> L-Glutamate. L-Glutamate 5-semialdehyde + NADP+ + H2O <=> L-Glutamate + NADPH + H+ (R13148, EC 1.2.1.88). Catalysed by RHH-type transcriptional regulator, proline utilization regulon repressor / proline dehydrogenase / delta 1-pyrroline-5-carboxylate dehydrogenase: putA.

GDP-L-Fuc biosynthesis, GDP-Man => GDP-L-Fuc (module M01016, complete in this genome)
(1) GDP-mannose <=> GDP-4-dehydro-6-deoxy-D-mannose. GDP-mannose <=> GDP-4-dehydro-6-deoxy-D-mannose + H2O (R00888, EC 4.2.1.47). Catalysed by GDPmannose 4,6-dehydratase: AB182_07835.
(2) GDP-4-dehydro-6-deoxy-D-mannose <=> GDP-L-fucose. GDP-L-fucose + NADP+ <=> GDP-4-dehydro-6-deoxy-D-mannose + NADPH + H+ (R05692, EC 1.1.1.271). Catalysed by GDP-L-fucose synthase: AB182_07840.

UDP-ManNAcA biosynthesis, UDP-GlcNAc => UDP-ManNAcA (module M01014, complete in this genome)
(1) UDP-N-acetyl-alpha-D-glucosamine <=> UDP-N-acetyl-D-mannosamine (R00420, EC 5.1.3.14). Catalysed by UDP-N-acetylglucosamine 2-epimerase (non-hydrolysing): AB182_24245.
(2) UDP-N-acetyl-D-mannosamine <=> UDP-N-acetyl-D-mannosaminouronate. UDP-N-acetyl-D-mannosamine + 2 NAD+ + H2O <=> UDP-N-acetyl-D-mannosaminouronate + 2 NADH + 2 H+ (R03317, EC 1.1.1.336). Catalysed by UDP-N-acetyl-D-mannosaminuronic acid dehydrogenase: wecC (AB182_24240).

Cobalamin biosynthesis, anaerobic, uroporphyrinogen III => sirohydrochlorin => cobyrinate a,c-diamide (module M00924, partly present)
(1) Uroporphyrinogen III <=> Precorrin 2. Reaction R03194 (AB182_04580, cysG, AB182_08050, AB182_24170), as in step 6 of module M00846.
(2) Precorrin 2 <=> Sirohydrochlorin. Reaction R03947 (AB182_04580, cysG), as in step 7 of module M00846.
(3) Sirohydrochlorin <=> Cobalt-sirohydrochlorin. Sirohydrochlorin + Cobalt ion <=> Cobalt-sirohydrochlorin + 2 H+ (R05807, EC 4.99.1.3). Catalysed by sirohydrochlorin cobaltochelatase: AB182_08215.
(4) Cobalt-sirohydrochlorin <=> Cobalt-factor III. Cobalt-sirohydrochlorin + S-Adenosyl-L-methionine <=> Cobalt-factor III + S-Adenosyl-L-homocysteine (R05808, EC 2.1.1.151). Catalysed by precorrin-2/cobalt-factor-2 C20-methyltransferase: AB182_08220.
(5) Cobalt-factor III <=> Cobalt-precorrin 4. S-Adenosyl-L-methionine + Cobalt-factor III + Reduced acceptor <=> S-Adenosyl-L-homocysteine + Cobalt-precorrin 4 + Acceptor (R11580, EC 2.1.1.272). Catalysed by precorrin-3B C17-methyltransferase / cobalt-factor III methyltransferase: cbiH (AB182_08205).
(6) Cobalt-precorrin 4 <=> Cobalt-precorrin 5A. Cobalt-precorrin 4 + S-Adenosyl-L-methionine <=> Cobalt-precorrin 5A + S-Adenosyl-L-homocysteine (R05810, EC 2.1.1.271). Catalysed by precorrin-4/cobalt-precorrin-4 C11-methyltransferase: cbiF (AB182_08195).
(7) Cobalt-precorrin 5A <=> Cobalt-precorrin 5B. Cobalt-precorrin 5A + H2O <=> Cobalt-precorrin 5B + Acetaldehyde (R07772, EC 3.7.1.12). Catalysed by cobalt-precorrin 5A hydrolase: AB182_08200.
(8) Cobalt-precorrin 5B <=> Cobalt-precorrin 6. Cobalt-precorrin 5B + S-Adenosyl-L-methionine <=> Cobalt-precorrin 6 + S-Adenosyl-L-homocysteine (R07773, EC 2.1.1.195). Catalysed by cobalt-precorrin-5B (C1)-methyltransferase: cbiD (AB182_08180).
(9) Cobalt-precorrin 6 <=> Cobalt-dihydro-precorrin 6. Cobalt-precorrin 6 + NADH + H+ <=> Cobalt-dihydro-precorrin 6 + NAD+ (R05812, EC 1.3.1.106). Catalysed by precorrin-6A/cobalt-precorrin-6A reductase: AB182_08210.
(10) Cobalt-dihydro-precorrin 6 <=> Cobalt-precorrin 7. Cobalt-dihydro-precorrin 6 + S-Adenosyl-L-methionine <=> Cobalt-precorrin 7 + S-Adenosyl-L-homocysteine + CO2 (R07774, EC 2.1.1.196). Catalysed by cobalt-precorrin-6B (C15)-methyltransferase: AB182_08190.
(11) Cobalt-precorrin 7 <=> Cobalt-precorrin 8. Cobalt-precorrin 7 + S-Adenosyl-L-methionine <=> Cobalt-precorrin 8 + S-Adenosyl-L-homocysteine (R07775, EC 2.1.1.289). Catalysed by cobalt-precorrin-7 (C5)-methyltransferase: AB182_08185.
(12) Cobalt-precorrin 8 <=> Cobyrinate (R05814, EC 5.4.99.60). Catalysed by precorrin-8X/cobalt-precorrin-8 methylmutase: cbiC (AB182_08175).
(13) Cobyrinate <=> Cob(II)yrinate a,c diamide. Cobyrinate + 2 L-Glutamine + 2 ATP + 2 H2O <=> Cob(II)yrinate a,c diamide + 2 L-Glutamate + 2 ADP + 2 Orthophosphate (R05815, EC 6.3.5.11). Catalysed by cobyrinic acid a,c-diamide synthase: AB182_08165.

Reductive pentose phosphate cycle (Calvin cycle) (module M00165, partly present)
(1) CO2 + D-Ribulose 1,5-bisphosphate <=> 3-Phospho-D-glycerate. Reaction R00024. No gene is listed for this step.
(2) 3-Phospho-D-glycerate <=> 3-Phospho-D-glyceroyl phosphate. Reaction R01512 (AB182_03720), as in step 7 of module M00001.
(3) 3-Phospho-D-glyceroyl phosphate <=> D-Glyceraldehyde 3-phosphate. Reaction R01061 (AB182_09920, AB182_12160, AB182_12755), as in step 6 of module M00001.
(4) D-Glyceraldehyde 3-phosphate <=> Glycerone phosphate. Reaction R01015 (AB182_24615), as in step 5 of module M00001.
(5) D-Glyceraldehyde 3-phosphate + Glycerone phosphate <=> D-Fructose 1,6-bisphosphate. Reaction R01068 (AB182_03725, AB182_23225, AB182_24815, AB182_25825, AB182_25830, AB182_07700), as in step 4 of module M00001.
(6) D-Fructose 1,6-bisphosphate <=> D-Fructose 6-phosphate. Reaction R00762 (AB182_24595, AB182_22545), as in step 8 of module M00003.
(7) D-Fructose 6-phosphate + D-Glyceraldehyde 3-phosphate <=> D-Erythrose 4-phosphate + D-Xylulose 5-phosphate. Reaction R01067 (AB182_03705, AB182_06240, AB182_18280, AB182_18285, AB182_28855), as in step 8 of module M00004.
(8) D-Erythrose 4-phosphate + Glycerone phosphate <=> Sedoheptulose 1,7-bisphosphate. Sedoheptulose 1,7-bisphosphate <=> Glycerone phosphate + D-Erythrose 4-phosphate (R01829, EC 4.1.2.13). Catalysed by fructose-bisphosphate aldolase, class II: AB182_03725, AB182_23225, AB182_24815, AB182_25825, AB182_25830; fructose-bisphosphate aldolase, class I: AB182_07700.
(9) From the product of step 7: D-Erythrose 4-phosphate + D-Fructose 6-phosphate <=> Sedoheptulose 7-phosphate + D-Glyceraldehyde 3-phosphate. Reaction R08575 (AB182_06245, AB182_21695, AB182_28850), as in step 7 of module M00004.
(10) From the product of step 8: Sedoheptulose 1,7-bisphosphate <=> Sedoheptulose 7-phosphate. Reaction R01845. No gene is listed for this step.
(11) Sedoheptulose 7-phosphate + D-Glyceraldehyde 3-phosphate <=> D-Ribose 5-phosphate + D-Xylulose 5-phosphate. Reaction R01641 (AB182_03705, AB182_06240, AB182_18280, AB182_18285, AB182_28855), as in step 6 of module M00004.
(12) D-Ribose 5-phosphate <=> D-Ribulose 5-phosphate. Reaction R01056 (AB182_03750, AB182_23165, AB182_28845), as in step 5 of module M00004.
(13) From the product of step 11: D-Xylulose 5-phosphate <=> D-Ribulose 5-phosphate. Reaction R01529 (AB182_27475), as in step 4 of module M00004.
(14) D-Ribulose 5-phosphate <=> D-Ribulose 1,5-bisphosphate. ATP + D-Ribulose 5-phosphate <=> ADP + D-Ribulose 1,5-bisphosphate (R01523, EC 2.7.1.19). Catalysed by phosphoribulokinase: AB182_27575.

Reductive citrate cycle (Arnon-Buchanan cycle) (module M00173, partly present)
(1) Acetyl-CoA <=> Pyruvate. Reaction R01196 (AB182_11905, AB182_12850), as in the alternative to steps 1-3 of module M00307. Alternatively: Reaction R10866 (AB182_11905, AB182_12850), as in the alternative to steps 1-3 of module M00307.
(2) Pyruvate <=> Phosphoenolpyruvate. ATP + Pyruvate + H2O <=> AMP + Phosphoenolpyruvate + Orthophosphate (R00199, EC 2.7.9.2). Catalysed by pyruvate, water dikinase: AB182_10330.
(3) Phosphoenolpyruvate <=> Oxaloacetate. Orthophosphate + Oxaloacetate <=> H2O + Phosphoenolpyruvate + CO2 (R00345, EC 4.1.1.31). Catalysed by phosphoenolpyruvate carboxylase: AB182_24455.
(4) Oxaloacetate <=> (S)-Malate. Reaction R00342 (AB182_28155), as in step 10 of module M00009.
(5) (S)-Malate <=> Fumarate. Reaction R01082 (AB182_10245, AB182_10695, AB182_14440, fumC), as in step 9 of module M00009.
(6) Fumarate <=> Succinate. Reaction R02164 (sdhA, AB182_28225, sdhB, sdhC, sdhD, AB182_22970, AB182_22975, AB182_22980, AB182_22985), as in step 8 of module M00009.
(7) Succinate <=> Succinyl-CoA. Reaction R00405 (AB182_17600, sucC), as in step 7 of module M00009.
(8) Succinyl-CoA <=> 2-Oxoglutarate. Reaction R01197. No gene is listed for this step.
(9) 2-Oxoglutarate <=> Isocitrate. Reaction R00267 (AB182_09780), as in step 3 of module M00009.
(10) Isocitrate <=> cis-Aconitate. Reaction R01900 (AB182_13085, AB182_18895, AB182_21120), as in step 2 of module M00009.
(11) cis-Aconitate <=> Citrate. Reaction R01325 (AB182_13085, AB182_18895, AB182_21120), as in step 2 of module M00009.
(12) Citrate <=> (3S)-Citryl-CoA. Reaction R01322. No gene is listed for this step.
(13) (3S)-Citryl-CoA <=> Oxaloacetate + Acetyl-CoA. Reaction R00354. No gene is listed for this step.

Cobalamin biosynthesis, aerobic, uroporphyrinogen III => precorrin 2 => cobyrinate a,c-diamide (module M00925, partly present)
(1) Uroporphyrinogen III <=> Precorrin 2. Reaction R03194 (AB182_04580, cysG, AB182_08050, AB182_24170), as in step 6 of module M00846.
(2) Precorrin 2 <=> Precorrin 3A. S-Adenosyl-L-methionine + Precorrin 2 <=> S-Adenosyl-L-homocysteine + Precorrin 3A + H+ (R03948, EC 2.1.1.130). Catalysed by precorrin-2/cobalt-factor-2 C20-methyltransferase: AB182_08220.
(3) Precorrin 3A <=> Precorrin 3B. Reaction R05217. No gene is listed for this step.
(4) Precorrin 3B <=> Precorrin 4. S-Adenosyl-L-methionine + Precorrin 3B <=> S-Adenosyl-L-homocysteine + Precorrin 4 (R05180, EC 2.1.1.131). Catalysed by precorrin-3B C17-methyltransferase / cobalt-factor III methyltransferase: cbiH.
(5) Precorrin 4 <=> Precorrin 5. S-Adenosyl-L-methionine + Precorrin 4 <=> S-Adenosyl-L-homocysteine + Precorrin 5 (R05181, EC 2.1.1.133). Catalysed by precorrin-4/cobalt-precorrin-4 C11-methyltransferase: cbiF.
(6) Precorrin 5 <=> Precorrin 6X. Reaction R05219. No gene is listed for this step.
(7) Precorrin 6X <=> Precorrin 6Y. Precorrin 6Y + NADP+ <=> Precorrin 6X + NADPH + H+ (R05150, EC 1.3.1.54). Catalysed by precorrin-6A/cobalt-precorrin-6A reductase: AB182_08210.
(8) Precorrin 6Y <=> Precorrin 8X. Reaction R05149. No gene is listed for this step.
(9) Precorrin 8X <=> Hydrogenobyrinate (R05177, EC 5.4.99.61). Catalysed by precorrin-8X/cobalt-precorrin-8 methylmutase: cbiC.
(10) Hydrogenobyrinate <=> Hydrogenobyrinate a,c diamide. Hydrogenobyrinate + 2 L-Glutamine + 2 ATP + 2 H2O <=> Hydrogenobyrinate a,c diamide + 2 Orthophosphate + 2 L-Glutamate + 2 ADP (R05224, EC 6.3.5.9). Catalysed by cobyrinic acid a,c-diamide synthase: AB182_08165.
(11) Hydrogenobyrinate a,c diamide <=> Cob(II)yrinate a,c diamide. Hydrogenobyrinate a,c diamide + Cobalt ion + ATP + H2O <=> Cob(II)yrinate a,c diamide + Orthophosphate + ADP + H+ (R05227, EC 6.6.1.2). Catalysed by cobaltochelatase CobS: AB182_02340.

Formaldehyde assimilation, serine pathway (module M00346, partly present)
(1) Glycine <=> L-Serine. 5,10-Methylenetetrahydrofolate + Glycine + H2O <=> Tetrahydrofolate + L-Serine (R00945, EC 2.1.2.1). Catalysed by glycine hydroxymethyltransferase: AB182_05775.
(2) L-Serine <=> Hydroxypyruvate. Reaction R00588. No gene is listed for this step.
(3) Hydroxypyruvate <=> D-Glycerate. D-Glycerate + NAD+ <=> Hydroxypyruvate + NADH + H+ (R01388, EC 1.1.1.29, 1.1.1.81). Catalysed by glycerate dehydrogenase: AB182_20230; glyoxylate/hydroxypyruvate/2-ketogluconate reductase: AB182_26435; glyoxylate/hydroxypyruvate reductase: ghrA (AB182_09260), AB182_14050.
(4) D-Glycerate <=> 2-Phospho-D-glycerate. D-Glycerate + ATP <=> 2-Phospho-D-glycerate + ADP (R08572, EC 2.7.1.165). Catalysed by glycerate 2-kinase: AB182_04485, AB182_28660; glycerate 2-kinase: AB182_01820.
(5) 2-Phospho-D-glycerate <=> Phosphoenolpyruvate. Reaction R00658 (eno, AB182_20220), as in step 9 of module M00001.
(6) Phosphoenolpyruvate <=> Oxaloacetate. Reaction R00345 (AB182_24455), as in step 3 of module M00173.
(7) Oxaloacetate <=> (S)-Malate. Reaction R00342 (AB182_28155), as in step 10 of module M00009.
(8) (S)-Malate <=> L-Malyl-CoA. Reaction R01256. No gene is listed for this step.
(9) L-Malyl-CoA <=> Glyoxylate. Reaction R00473. No gene is listed for this step.
(10) Glyoxylate <=> Glycine. Reaction R00588. No gene is listed for this step.

Methylcitrate cycle (module M00982, partly present)
(1) Oxaloacetate + Propanoyl-CoA <=> 2-Methylcitrate. Reaction R00931. No gene is listed for this step.
(2) 2-Methylcitrate <=> 2-Methyl-trans-aconitate. Reaction R11263. No gene is listed for this step.
(3) 2-Methyl-trans-aconitate <=> (Z)-But-2-ene-1,2,3-tricarboxylate. Reaction R11264. No gene is listed for this step.
(4) (Z)-But-2-ene-1,2,3-tricarboxylate <=> (2S,3R)-3-Hydroxybutane-1,2,3-tricarboxylate. (2S,3R)-3-Hydroxybutane-1,2,3-tricarboxylate <=> (Z)-But-2-ene-1,2,3-tricarboxylate + H2O (R04425, EC 4.2.1.99). Catalysed by aconitate hydratase 2 / 2-methylisocitrate dehydratase: AB182_18895, AB182_21120.
(5) (2S,3R)-3-Hydroxybutane-1,2,3-tricarboxylate <=> Succinate. (2S,3R)-3-Hydroxybutane-1,2,3-tricarboxylate <=> Pyruvate + Succinate (R00409, EC 4.1.3.30). Catalysed by isocitrate/methylisocitrate lyase: AB182_23660.
(6) Succinate <=> Fumarate. Reaction R02164 (sdhA, AB182_28225, sdhB, sdhC, sdhD, AB182_22970, AB182_22975, AB182_22980, AB182_22985), as in step 8 of module M00009.
(7) Fumarate <=> (S)-Malate. Reaction R01082 (AB182_10245, AB182_10695, AB182_14440, fumC), as in step 9 of module M00009.
(8) (S)-Malate <=> Oxaloacetate. Reaction R00342 (AB182_28155), as in step 10 of module M00009. Alternatively: Reaction R00361 (AB182_07185), as in step 10 of module M00009.

Cysteine biosynthesis, methionine => cysteine (module M00609, partly present)
(1) L-Methionine <=> S-Adenosyl-L-methionine. Reaction R00177 (AB182_03685), as in step 1 of module M00034.
(2) S-Adenosyl-L-methionine <=> S-Adenosyl-L-homocysteine. Reaction R10404. No gene is listed for this step.
(3) S-Adenosyl-L-homocysteine <=> S-Ribosyl-L-homocysteine. S-Adenosyl-L-homocysteine + H2O <=> S-Ribosyl-L-homocysteine + Adenine (R00194, EC 3.2.2.9). Catalysed by adenosylhomocysteine nucleosidase: AB182_20960.
(4) S-Ribosyl-L-homocysteine <=> L-Homocysteine. S-Ribosyl-L-homocysteine <=> (S)-4,5-Dihydroxypentane-2,3-dione + L-Homocysteine (R01291, EC 4.4.1.21). Catalysed by S-ribosylhomocysteine lyase: AB182_05000, AB182_28780.
(5) L-Homocysteine <=> L-Cystathionine. Reaction R10305. No gene is listed for this step.
(6) L-Cystathionine <=> L-Cysteine. Reaction R01001 (AB182_04165), as in step 2 of module M00338.

Lysine degradation, bacteria, L-lysine => succinate (module M00956, partly present)
(1) L-Lysine <=> Cadaverine. L-Lysine <=> Cadaverine + CO2 (R00462, EC 4.1.1.18). Catalysed by lysine decarboxylase: AB182_20835.
(2) Cadaverine <=> 5-Aminopentanal. Cadaverine + 2-Oxoglutarate <=> 5-Aminopentanal + L-Glutamate (R12214, EC 2.6.1.82). Catalysed by putrescine aminotransferase: AB182_28935.
(3) 5-Aminopentanal <=> 5-Aminopentanoate. 5-Aminopentanal + NAD+ + H2O <=> 5-Aminopentanoate + NADH + H+ (R12215, EC 1.2.1.19). Catalysed by aminobutyraldehyde dehydrogenase: AB182_12555.
(4) 5-Aminopentanoate <=> 5-Oxopentanoate. Reaction R02274. No gene is listed for this step.
(5) 5-Oxopentanoate <=> Glutarate. 5-Oxopentanoate + NAD+ + H2O <=> Glutarate + NADH + H+ (R02401, EC 1.2.1.20). Catalysed by succinate-semialdehyde dehydrogenase / glutarate-semialdehyde dehydrogenase: gabD (AB182_28130).
(6) Glutarate + 2-Oxoglutarate <=> (S)-2-Hydroxyglutarate + Succinate. Reaction R12216. No gene is listed for this step.
(7) (S)-2-Hydroxyglutarate <=> 2-Oxoglutarate. Reaction R12217. No gene is listed for this step.

Adenine ribonucleotide degradation, AMP => Urate (module M00958, partly present)
(1) AMP <=> IMP. Reaction R00181. No gene is listed for this step.
(2) IMP <=> Inosine. IMP + H2O <=> Inosine + Orthophosphate (R01126, EC 3.1.3.5, 3.1.3.-). Catalysed by 5'-nucleotidase: AB182_17775; 5'/3'-nucleotidase: surE (AB182_04625); 5'-nucleotidase / UDP-sugar diphosphatase: ushA (AB182_19475); GMP/IMP 5'-nucleotidase: AB182_27410.
(3) From the substrate of step 1: AMP <=> Adenosine. AMP + H2O <=> Adenosine + Orthophosphate (R00183, EC 3.1.3.5). Catalysed by 5'-nucleotidase: AB182_17775; 5'/3'-nucleotidase: surE; 5'-nucleotidase / UDP-sugar diphosphatase: ushA.
(4) Adenosine <=> Inosine. Adenosine + H2O <=> Inosine + Ammonia (R01560, EC 3.5.4.4). Catalysed by adenosine deaminase: AB182_10665; purine-nucleoside/S-methyl-5'-thioadenosine phosphorylase / adenosine deaminase: AB182_05495.
(5) Inosine <=> Hypoxanthine. Inosine + Orthophosphate <=> Hypoxanthine + alpha-D-Ribose 1-phosphate (R01863, EC 2.4.2.1). Catalysed by purine-nucleoside phosphorylase: deoD (AB182_21820); purine-nucleoside/S-methyl-5'-thioadenosine phosphorylase / adenosine deaminase: AB182_05495; purine/pyrimidine-nucleoside phosphorylase: AB182_20020.
(6) Hypoxanthine <=> Xanthine. Reaction R01768 or R01769. No gene is listed for this step.
(7) Xanthine <=> Urate. Reaction R02103 or R02107. No gene is listed for this step.

GABA (gamma-Aminobutyrate) shunt (module M00027, partly present)
(1) L-Glutamate <=> 4-Aminobutanoate. Reaction R00261. No gene is listed for this step.
(2) 4-Aminobutanoate <=> Succinate semialdehyde. 4-Aminobutanoate + 2-Oxoglutarate <=> Succinate semialdehyde + L-Glutamate (R01648, EC 2.6.1.19). Catalysed by 4-aminobutyrate aminotransferase: AB182_27125.
(3) Succinate semialdehyde <=> Succinate. Succinate semialdehyde + NAD+ + H2O <=> Succinate + NADH + H+ (R00713, EC 1.2.1.16, 1.2.1.24). Catalysed by succinate-semialdehyde dehydrogenase / glutarate-semialdehyde dehydrogenase: gabD; succinate-semialdehyde dehydrogenase: AB182_11715. Alternatively: Succinate semialdehyde + NADP+ + H2O <=> Succinate + NADPH + H+ (R00714, EC 1.2.1.16, 1.2.1.79). Catalysed by succinate-semialdehyde dehydrogenase / glutarate-semialdehyde dehydrogenase: gabD; succinate-semialdehyde dehydrogenase: AB182_11715.

C1-unit interconversion, prokaryotes (module M00140, partly present)
(1) Tetrahydrofolate <=> 5,10-Methylenetetrahydrofolate. Reaction R00945 (AB182_05775), as in step 1 of module M00346.
(2) 5,10-Methylenetetrahydrofolate <=> 5,10-Methenyltetrahydrofolate. 5,10-Methylenetetrahydrofolate + NADP+ <=> 5,10-Methenyltetrahydrofolate + NADPH (R01220, EC 1.5.1.5). Catalysed by methylenetetrahydrofolate dehydrogenase (NADP+) / methenyltetrahydrofolate cyclohydrolase: AB182_19335.
(3) 5,10-Methenyltetrahydrofolate <=> 10-Formyltetrahydrofolate. 5,10-Methenyltetrahydrofolate + H2O <=> 10-Formyltetrahydrofolate + H+ (R01655, EC 3.5.4.9). Catalysed by methylenetetrahydrofolate dehydrogenase (NADP+) / methenyltetrahydrofolate cyclohydrolase: AB182_19335.
(4) 10-Formyltetrahydrofolate <=> Tetrahydrofolate. Reaction R00943. No gene is listed for this step.

Isoleucine biosynthesis, pyruvate => 2-oxobutanoate (module M00535, partly present)
(1) Pyruvate <=> (R)-2-Methylmalate. Reaction R07399. No gene is listed for this step.
(2) (R)-2-Methylmalate <=> 2-Methylmaleate. (R)-2-Methylmalate <=> 2-Methylmaleate + H2O (R03896, EC 4.2.1.35). Catalysed by 3-isopropylmalate/(R)-2-methylmalate dehydratase large subunit: AB182_21340, AB182_25585, AB182_29570; 3-isopropylmalate/(R)-2-methylmalate dehydratase small subunit: leuD, AB182_25580, AB182_29565.
(3) 2-Methylmaleate <=> D-erythro-3-Methylmalate. 2-Methylmaleate + H2O <=> D-erythro-3-Methylmalate (R03898, EC 4.2.1.35). Catalysed by 3-isopropylmalate/(R)-2-methylmalate dehydratase large subunit: AB182_21340, AB182_25585, AB182_29570; 3-isopropylmalate/(R)-2-methylmalate dehydratase small subunit: leuD, AB182_25580, AB182_29565.
(4) D-erythro-3-Methylmalate <=> 2-Oxobutanoate. 2-Oxobutanoate + CO2 + NADH + H+ <=> D-erythro-3-Methylmalate + NAD+ (R00994, EC 1.1.1.85). Catalysed by 3-isopropylmalate dehydrogenase: AB182_21335.

Sulfoquinovose degradation, sulfoglycolytic Embden-Meyerhof pathway, beta-sulfoquinovose => (S)-DHPS (module M01049, partly present)
(1) 6-Sulfo-beta-D-quinovose <=> 6-Deoxy-6-sulfo-D-fructose. Reaction R10765. No gene is listed for this step.
(2) 6-Deoxy-6-sulfo-D-fructose <=> 6-Deoxy-6-sulfo-D-fructose 1-phosphate. ATP + 6-Deoxy-6-sulfo-D-fructose <=> ADP + 6-Deoxy-6-sulfo-D-fructose 1-phosphate (R10970, EC 2.7.1.184). Catalysed by sulfofructose kinase: AB182_24965.
(3) 6-Deoxy-6-sulfo-D-fructose 1-phosphate <=> (2S)-3-Sulfolactaldehyde. 6-Deoxy-6-sulfo-D-fructose 1-phosphate <=> Glycerone phosphate + (2S)-3-Sulfolactaldehyde (R10760, EC 4.1.2.57). Catalysed by sulfofructosephosphate aldolase: AB182_24955.
(4) (2S)-3-Sulfolactaldehyde <=> (2S)-2,3-Dihydroxypropane-1-sulfonate. (2S)-2,3-Dihydroxypropane-1-sulfonate + NAD+ <=> (2S)-3-Sulfolactaldehyde + NADH + H+ (R10719, EC 1.1.1.373). Catalysed by 4-hydroxybutyrate dehydrogenase / sulfolactaldehyde 3-reductase: AB182_24960.

Pectin degradation (module M00081, partly present)
(1) Pectin <=> Pectate. Pectin + n H2O <=> n Methanol + Pectate (R02362, EC 3.1.1.11). Catalysed by pectinesterase: AB182_17410.
(2) Pectate <=> Digalacturonate. Pectate + H2O <=> Digalacturonate + Pectate (R02360, EC 3.2.1.15). Catalysed by polygalacturonase: AB182_25900.
(3) Digalacturonate <=> D-Galacturonate. Reaction R07413. No gene is listed for this step.

Guanine ribonucleotide degradation, GMP => Urate (module M00959, partly present)
(1) GMP <=> Guanosine. GMP + H2O <=> Guanosine + Orthophosphate (R01227, EC 3.1.3.5, 3.1.3.-). Catalysed by 5'-nucleotidase: AB182_17775; 5'/3'-nucleotidase: surE; 5'-nucleotidase / UDP-sugar diphosphatase: ushA; GMP/IMP 5'-nucleotidase: AB182_27410.
(2) Guanosine <=> Guanine. Guanosine + Orthophosphate <=> Guanine + alpha-D-Ribose 1-phosphate (R02147, EC 2.4.2.1). Catalysed by purine-nucleoside phosphorylase: deoD; purine-nucleoside/S-methyl-5'-thioadenosine phosphorylase / adenosine deaminase: AB182_05495; purine/pyrimidine-nucleoside phosphorylase: AB182_20020.
(3) Guanine <=> Xanthine. Reaction R01676. No gene is listed for this step.
(4) Xanthine <=> Urate. Reaction R02103 or R02107. No gene is listed for this step.

GDP-DDmanHep biosynthesis, sedoheptulose-7P => GDP-DDmanHep (module M01028, partly present)
(1) Sedoheptulose 7-phosphate <=> D-glycero-alpha-D-manno-Heptose 7-phosphate (R09769, EC 5.3.1.28). Catalysed by D-sedoheptulose 7-phosphate isomerase: gmhA.
(2) D-glycero-alpha-D-manno-Heptose 7-phosphate <=> D-glycero-alpha-D-manno-Heptose 1,7-bisphosphate. Reaction R09770. No gene is listed for this step.
(3) D-glycero-alpha-D-manno-Heptose 1,7-bisphosphate <=> D-glycero-alpha-D-manno-Heptose 1-phosphate. D-glycero-alpha-D-manno-Heptose 1,7-bisphosphate + H2O <=> D-glycero-alpha-D-manno-Heptose 1-phosphate + Orthophosphate (R09771, EC 3.1.3.83). Catalysed by D-glycero-D-manno-heptose 1,7-bisphosphate phosphatase: AB182_20765.
(4) D-glycero-alpha-D-manno-Heptose 1-phosphate <=> GDP-D-glycero-alpha-D-manno-heptose. Reaction R09772. No gene is listed for this step.

Further reactions
* 3-Hydroxypropionyl-CoA <=> Propenoyl-CoA. 3-Hydroxypropionyl-CoA <=> Propenoyl-CoA + H2O (R03045, EC 4.2.1.17). Catalysed by 3-hydroxyacyl-CoA dehydrogenase / enoyl-CoA hydratase / 3-hydroxybutyryl-CoA epimerase: fadJ; 3-hydroxyacyl-CoA dehydrogenase / enoyl-CoA hydratase / 3-hydroxybutyryl-CoA epimerase / enoyl-CoA isomerase: fadB.
* Propenoyl-CoA <=> Propanoyl-CoA. Propanoyl-CoA + NADP+ <=> Propenoyl-CoA + NADPH + H+ (R00919, EC 1.3.1.-). Catalysed by acrylyl-CoA reductase (NADPH): AB182_08410.
* 2-Hydroxymuconate <=> gamma-Oxalocrotonate (R03966, EC 5.3.2.6). Catalysed by 4-oxalocrotonate tautomerase: AB182_11120, AB182_12400.
